Alternate Carbon Metabolism in Bacteroides thetaiotaomicron VPI-5482
Subsystem of iAH991_rebuilt (Unsaif/metabolic_modelling_advancements), a genome-scale metabolic model of Bacteroides thetaiotaomicron VPI-5482. It holds 58 reactions and 79 genes.

- D-Ribulose 5-phosphate <=> D-Arabinose 5-phosphate in the cytosol. arabinose-5-phosphate isomerase (EC 5.3.1.13), encoded by BT_3306.
- H2O + Adenosine => Adenine + D-Ribose in the cytosol. adenosine hydrolase (EC 3.2.2.8), encoded by BT_2808.
- D-Altronate => H2O + 2-Dehydro-3-deoxy-D-gluconate in the cytosol. altronate hydrolase (EC 4.2.1.7), encoded by BT_0486.
- Maltose + Maltotriose => D-Glucose + Maltotetraose in the cytosol. Amylomaltase (maltotriose) (EC 2.4.1.25), encoded by BT_2146.
- beta D-glucose <=> D-Glucose in the cytosol. aldose 1-epimerase (glucose), reversible (EC 5.1.3.3), encoded by BT_0372 or BT_0356 or BT_2849 or BT_3529 or BT_3532.
- D-Glucose <=> D-Fructose in the cytosol. xylose isomerase (EC 5.3.1.5), encoded by BT_0793. PMID 16887504.
- ATP(4-) + D-Fructose => H+ + ADP + D-Fructose 6-phosphate in the cytosol. hexokinase (D-fructose:ATP) (EC 2.7.1.1), encoded by BT_1757 or BT_3305. PMID 20603004.
- D-Mannose 6-phosphate <=> D-Fructose 6-phosphate in the cytosol. mannose-6-phosphate isomerase (EC 5.3.1.8), encoded by BT_0373.
- Maltose + Maltotetraose => D-Glucose + Maltopentaose in the cytosol. Amylomaltase (maltotetraose) (EC 2.4.1.25), encoded by BT_2146.
- Maltose + Maltopentaose => D-Glucose + Maltohexaose in the cytosol. Amylomaltase (maltopentaose) (EC 2.4.1.25), encoded by BT_2146.
- Maltose + Maltohexaose => D-Glucose + Maltoheptaose in the cytosol. Amylomaltase (maltohexaose) (EC 2.4.1.25), encoded by BT_2146.
- L-Arabinose <=> L-Ribulose in the cytosol. L-arabinose isomerase (EC 5.3.1.4), encoded by BT_0351.
- ATP(4-) + L-Ribulose => H+ + ADP + L-Ribulose 5-phosphate in the cytosol. L-ribulokinase (L-ribulose) (EC 2.7.1.16), encoded by BT_0350. PMID 16887504.
- L-Ribulose 5-phosphate <=> D-Xylulose 5-phosphate in the cytosol. L-ribulose-phosphate 4-epimerase (EC 5.1.3.4), encoded by BT_0353.
- H2O + cellobiose => 2 D-Glucose in the cytosol. 1,4-beta-D-Glucan glucohydrolase (EC 3.2.1.21), encoded by BT_3009 or BT_3300 or BT_3314 or BT_1778. PMID 879772.
- 2-Deoxy-D-ribose 5-phosphate <=> Acetaldehyde + Glyceraldehyde 3-phosphate in the cytosol. 2-Deoxy-D-ribose-5-phosphate acetaldehyde-lyase (EC 4.1.2.4), encoded by BT_3263 or BT_4425.
- D-Tagatose 1,6-biphosphate <=> Dihydroxyacetone phosphate + Glyceraldehyde 3-phosphate in the cytosol. Tagatose-bisphosphate aldolase (EC 4.1.2.40), no gene assigned. PMID 2845859, 10931310.
- D-Fructose 1-phosphate <=> D-Glyceraldehyde + Dihydroxyacetone phosphate in the cytosol. D-Fructose 1-phosphate D-glyceraldehyde-3-phosphate-lyase (EC 4.1.2.13), encoded by BT_1106 or BT_1659 or BT_1691. PMID 73363, 148460.
- L-Fuculose 1-phosphate <=> Dihydroxyacetone phosphate + L-Lactaldehyde in the cytosol. L-fuculose 1-phosphate aldolase (EC 4.1.2.17), encoded by BT_1274. PMID 10449780.
- L-Rhamnulose 1-phosphate <=> Dihydroxyacetone phosphate + L-Lactaldehyde in the cytosol. Rhamnulose-1-phosphate aldolase (EC 4.1.2.19), encoded by BT_3766. PMID 18848625.
- H+ + NADH + L-Lactaldehyde <=> (S)-Propane-1,2-diol + NAD+ in the cytosol. lactaldehyde reductase (S-propane-1,2-diol forming) (EC 1.1.1.77), encoded by BT_3767. PMID 18848625, 10449780.
- H+ + NADH + D-Glyceraldehyde <=> NAD+ + Glycerol in the cytosol. alcohol dehydrogenase (glycerol) (EC 1.1.1.1), encoded by BT_0535 or BT_4512.
- L-Fucose <=> L-fuculose in the cytosol. L-fucose isomerase (EC 5.3.1.25), encoded by BT_1273. PMID 10449780.
- ATP(4-) + L-fuculose => H+ + ADP + L-Fuculose 1-phosphate in the cytosol. L-fuculokinase (EC 2.7.1.51), encoded by BT_1275. PMID 10449780.
- H2O + O2 + D-Galactose <=> H+ + Hydrogen peroxide + D-Galactonate in the cytosol. Galactose oxidase (EC 1.1.3.9), encoded by BT_4040 or BT_4632. PMID 22036470.
- UDPglucose => H+ + UDP + Glycogen in the cytosol. glycogen synthase (UDPGlc) (EC 2.4.1.11), encoded by BT_1294 or BT_4307. PMID 37285.
- phosphate + Glycogen => D-Glucose 1-phosphate in the cytosol. glycogen phosphorylase (EC 2.4.1.1), encoded by BT_1100 or BT_1293. PMID 37285.
- H+ + CTP + D-Glucose 1-phosphate <=> Diphosphate + CDPglucose in the cytosol. Glucose-1-phosphate cytidylyltransferase (EC 2.7.7.33), encoded by BT_1351.
- CDPglucose => H2O + CDP-4-dehydro-6-deoxy-D-glucose in the cytosol. CDPglucose 4,6-hydro-lyase (EC 4.2.1.45), encoded by BT_1350.
- alpha-D-Galactose 1-phosphate + UDPglucose <=> D-Glucose 1-phosphate + UDPgalactose in the cytosol. UDPglucose--hexose-1-phosphate uridylyltransferase (EC 2.7.7.12), no gene assigned. PMID 16887504.
- UDPglucose <=> UDPgalactose in the cytosol. UDPglucose 4-epimerase (EC 5.1.3.2), encoded by BT_0623 or BT_2887.
- 1124 H2O + glycogen (n=1500 repeat units) (glc alpha 1,4/6 glc) => 750 D-Glucose + 375 Maltose in the extracellular space. glycogen hydrolysis by samylases, encoded by BT_3698 and BT_3701 and BT_3702. PMID 16788175.
- D-Glucuronate <=> D-Fructuronate in the cytosol. glucuronate isomerase (D-glucuronate) (EC 5.3.1.12), encoded by BT_0823.
- NAD+ + D-Mannonate <=> H+ + NADH + D-Fructuronate in the cytosol. Mannonate oxidoreductase (EC 1.1.1.57), encoded by BT_0130 or BT_1433.
- D-Galacturonate <=> D-Tagaturonate in the cytosol. glucuronate isomerase (D-galacturonate) (EC 5.3.1.12), encoded by BT_0823.
- NAD+ + D-Altronate <=> H+ + NADH + D-Tagaturonate in the cytosol. tagaturonate reductase (EC 1.1.1.58), encoded by BT_0825.
- H2O + Lactose => D-Glucose + D-Galactose in the extracellular space. b-galactosidase, extracellular (EC 3.2.1.23), encoded by BT_1626 or BT_4050. PMID 16968696.
- H+ + NADH + Glycolaldehyde <=> 1,2-Ethanediol + NAD+ in the cytosol. Lactaldehyde reductase (glycolaldehyde) (EC 1.1.1.77), encoded by BT_3767. PMID 3308886.
- H+ + GDP + D-Mannose 1-phosphate <=> phosphate + GDP-D-mannose in the cytosol. mannose-1-phosphate guanylyltransferase (GDP) reversible (EC 2.7.7.22), encoded by BT_0558.
- GDP-D-mannose => H2O + GDP-4-dehydro-6-deoxy-D-mannose in the cytosol. GDP-D-mannose dehydratase (EC 4.2.1.47), encoded by BT_1224.
- H+ + NADPH + GDP-4-dehydro-6-deoxy-D-mannose => NADP+ + GDP-L-fucose in the cytosol. GDP-L-fucose synthase (EC 1.1.1.271), encoded by BT_1225.
- H+ + GTP + L-Fucose 1-phosphate <=> Diphosphate + GDP-L-fucose in the cytosol. fucose-1-phosphate guanylyltransferase (EC 2.7.7.30), encoded by BT_2128. PMID 15774760, 19379697.
- D-Mannonate => H2O + 2-Dehydro-3-deoxy-D-gluconate in the cytosol. D-mannonate hydrolyase (EC 4.2.1.8), encoded by BT_0129 or BT_1432.
- CoA + 2-Oxobutanoate => Propanoyl-CoA + Formate in the cytosol. 2-Oxobutanoate formate lyase (EC 2.3.1.54), encoded by (BT_1055 and BT_2955) or (BT_4738 and BT_1055) or (BT_2955 and BT_2956) or (BT_4737 and BT_4738). PMID 8048843.
- phosphate + Propanoyl-CoA => CoA + Propanoyl phosphate in the cytosol. Phosphate acetyltransferase (EC 2.3.1.8), encoded by BT_3692.
- ADP + Propanoyl phosphate <=> ATP(4-) + Propionate (n-C3:0) in the cytosol. Propionate kinase (EC 2.7.2.1), encoded by BT_3693. PMID 16349240.
- ATP(4-) + L-Fucose => H+ + ADP + L-Fucose 1-phosphate in the cytosol. Fucokinase (EC 2.7.1.52), encoded by BT_2128. PMID 15774760.
- ATP(4-) + D-Galactose => H+ + ADP + alpha-D-Galactose 1-phosphate in the cytosol. galactokinase (EC 2.7.1.6), encoded by BT_0370. PMID 16887504.
- ATP(4-) + D-Mannose => H+ + ADP + D-Mannose 6-phosphate in the cytosol. hexokinase (D-mannose:ATP) (EC 2.7.1.7), encoded by BT_2430 or BT_2493 or BT_4654. PMID 15659667.
- D-Mannose 1-phosphate <=> D-Mannose 6-phosphate in the cytosol. phosphomannomutase (EC 5.4.2.8), encoded by BT_3950 or BT_1548.
- ATP(4-) + D-Tagatose 6-phosphate => H+ + ADP + D-Tagatose 1,6-biphosphate in the cytosol. Phosphofructokinase (EC 2.7.1.11), encoded by BT_1102 or BT_2062 or BT_3356. PMID 73363, 6122675.
- ATP(4-) + L-Rhamnulose => H+ + ADP + L-Rhamnulose 1-phosphate in the cytosol. rhamnulokinase (EC 2.7.1.5), encoded by BT_3763. PMID 18848625.
- ATP(4-) + L-Xylulose <=> H+ + ADP + L-Xylulose 1-phosphate in the cytosol. Rhamnulokinase (EC 2.7.1.5), encoded by BT_3763. PMID 18848625.
- H2O + 2-Phosphoglycolate => phosphate + Glycolate in the cytosol. Phosphoglycolate phosphatase (EC 3.1.3.18), encoded by BT_4184 or BT_4315.
- H+ [extracellular space] + L-Rhamnose [extracellular space] => H+ [cytosol] + L-Rhamnose [cytosol]. L-rhamnose transport via proton symport, encoded by BT_2953 or BT_3765. PMID 18848625.
- L-Rhamnose <=> L-Rhamnulose in the cytosol. L-rhamnose isomerase (EC 5.3.1.14), encoded by BT_3764. PMID 18848625.
- H2O + Trehalose => 2 D-Glucose in the extracellular space. alpha,alpha-trehalase (EC 3.2.1.28), no gene assigned. PMID 10993.
- D-Xylose <=> D-Xylulose in the cytosol. xylose isomerase (EC 5.3.1.5), encoded by BT_0793. PMID 16887504.